One subsystem of output_orthofinder_from_sf301 (PaulineGHG/aucomana), a genome-scale metabolic model of an organism or community that the file does not name: 4 reactions and 5 genes.

1. periplasmic glucose-1-phosphatase
   H2O + α-D-glucopyranose 1-phosphate => phosphate + D-glucopyranose  (cytosol)
   Genes: EcHS_A1115

2. glucokinase
   D-glucopyranose + ATP => D-glucopyranose 6-phosphate + ADP + H+  (cytosol)
   Genes: EcHS_A2525

3. phosphoglucomutase
   α-D-glucopyranose 1-phosphate <=> D-glucopyranose 6-phosphate  (cytosol)
   Genes: (EcHS_A0735) or (EcHS_A3368)

4. glucose dehydrogenase
   a ubiquinone [cytosol] + D-glucopyranose [extracellular] => an ubiquinol [cytosol] + D-glucono-1,5-lactone [extracellular]
   Genes: EcHS_A0128

Genes: EcHS_A2525, EcHS_A1115, EcHS_A0735, EcHS_A3368, EcHS_A0128

Subsystem: glucose and glucose-1-phosphate degradation